Cardiolipin Biosynthesis CL(18:2(9Z,12Z)/20:2(11Z,14Z)/16:1(9Z)/22:5(7Z,10Z,13Z,16Z,19Z)) (SMP0295934, PW301577)

Organism: Mus musculus
Category: Metabolite Pathway / Metabolic
Propagated by homology from PW219652

Summary
Cardiolipin (CL) is an important component of the inner mitochondrial membrane where it constitutes about 20% of the total lipid composition. It is essential for the optimal function of numerous enzymes that are involved in mitochondrial energy metabolism (Wikipedia). Cardiolipin biosynthesis occurs mainly in the mitochondria, but there also exists an alternative synthesis route for CDP-diacylglycerol that takes place in the endoplasmic reticulum. This second route may supplement this pathway. All membrane-localized enzymes are coloured dark green in the image. First, dihydroxyacetone phosphate (or glycerone phosphate) from glycolysis is used by the cytosolic enzyme glycerol-3-phosphate dehydrogenase [NAD(+)] to synthesize sn-glycerol 3-phosphate. Second, the mitochondrial outer membrane enzyme glycerol-3-phosphate acyltransferase esterifies an acyl-group to the sn-1 position of sn-glycerol 3-phosphate to form 1-acyl-sn-glycerol 3-phosphate (lysophosphatidic acid or LPA). Third, the enzyme 1-acyl-sn-glycerol-3-phosphate acyltransferase converts LPA into phosphatidic acid (PA or 1,2-diacyl-sn-glycerol 3-phosphate) by esterifying an acyl-group to the sn-2 position of the glycerol backbone. PA is then transferred to the inner mitochondrial membrane to continue cardiolipin synthesis. Fourth, magnesium-dependent phosphatidate cytidylyltransferase catalyzes the conversion of PA into CDP-diacylglycerol. Fifth, CDP-diacylglycerol--glycerol-3-phosphate 3-phosphatidyltransferase synthesizes phosphatidylglycerophosphate (PGP). Sixth, phosphatidylglycerophosphatase and protein-tyrosine phosphatase dephosphorylates PGP to form phosphatidylglycerol (PG). Last, cardiolipin synthase catalyzes the synthesis of cardiolipin by transferring a phosphatidyl group from a second CDP-diacylglycerol to PG. It requires a divalent metal cation cofactor.

Reactions among these elements
1. Dihydroxyacetone phosphate + NADH => Glycerol 3-phosphate + NAD; catalyst: Glycerol-3-phosphate dehydrogenase [NAD(+)], cytoplasmic (Gpd1)
2. Linoleoyl-CoA + Glycerol 3-phosphate => Coenzyme A + LysoPA(18:2(9Z,12Z)/0:0); catalyst: Glycerol-3-phosphate acyltransferase (Gpam), glycerol-3-phosphate acyltransferase
3. LysoPA(18:2(9Z,12Z)/0:0) + Eicosadienoyl-CoA => Coenzyme A + PA(18:2(9Z,12Z)/20:2(11Z,14Z)); catalyst: 1-Acyl-sn-glycerol-3-phosphate acyltransferase epsilon

Proteins
Glycerol-3-phosphate dehydrogenase [NAD(+)], cytoplasmic (Gpd1, P13707); Glycerol-3-phosphate dehydrogenase [NAD(+)], cytoplasmic (Gpd1, Q5DTS5); 1-Acyl-sn-glycerol-3-phosphate acyltransferase epsilon (Agpat5, Q9D1E8); 1-acyl-sn-glycerol-3-phosphate acyltransferase epsilon (Agpat5, Q8CGN6); Phosphatidate cytidylyltransferase 2 (Cds2, Q99L43); Phosphatidate cytidylyltransferase 2 (Cds2, Q6NSU1); CDP-diacylglycerol--glycerol-3-phosphate 3-phosphatidyltransferase, mitochondrial (Pgs1, Q8BHF7); CDP-diacylglycerol--glycerol-3-phosphate 3-phosphatidyltransferase, mitochondrial (Pgs1, Q8R4R7); Phosphatidylglycerophosphatase and protein-tyrosine phosphatase 1 (Ptpmt1, Q66GT5); Phosphatidylglycerophosphatase and protein-tyrosine phosphatase 1 (Ptpmt1, Q9D622); Glycerol-3-phosphate acyltransferase; Cardiolipin synthase

Genes in the diagram
Gpam, Crls1

Metabolites
CDP-DG(16:1(9Z)/22:5(7Z,10Z,13Z,16Z,19Z)); Coenzyme A; Cytidine monophosphate; Cytidine triphosphate; Dihydroxyacetone phosphate; Eicosadienoyl-CoA; Glycerol 3-phosphate; Hydrogen Ion; Linoleoyl-CoA; LysoPA(18:2(9Z,12Z)/0:0); NAD; NADH; PA(18:2(9Z,12Z)/20:2(11Z,14Z)); PG(16:0/16:0); Phosphate; Pyrophosphate; Water

References
PMID 3027100, PMID 3755721, PMID 3015943, PMID 1721057, PMID 16682971, PMID 16141072